Fatty acid oxidation in Salmonella enterica subsp enterica serovar Tennessee str CDC07 0191
Subsystem of AGORA2 Salmonella enterica subsp enterica serovar Tennessee str CDC07 0191, a genome-scale metabolic model of Salmonella enterica subsp enterica serovar Tennessee str CDC07 0191, version 2.01. It holds 10 reactions and 7 genes.

1. acetyl-CoA C-acyltransferase (butanoyl-CoA) (r) (ACACT2r), EC 2.3.1.16
   Acetyl-CoA + Butanoyl-CoA <=> 3-Oxohexanoyl-CoA + CoA  (cytosol)
   Genes: (Z027_RS0107760 or Z027_RS0123230) or (Z027_RS0104795 or Z027_RS0107760 or Z027_RS0123230)

2. acetyl-CoA C-acyltransferase (hexanoyl-CoA) (r) (ACACT3r), EC 2.3.1.16
   Acetyl-CoA + Hexanoyl-CoA (n-C6:0CoA) <=> 3-Oxooctanoyl-CoA + CoA  (cytosol)
   Genes: Z027_RS0107760 or Z027_RS0123230

3. acetyl-CoA C-acyltransferase (octanoyl-CoA) (r) (ACACT4r), EC 2.3.1.16
   Acetyl-CoA + Octanoyl-CoA (n-C8:0CoA) <=> 3-Oxodecanoyl-CoA + CoA  (cytosol)
   Genes: Z027_RS0123230 or Z027_RS0107760

4. acetyl-CoA C-acyltransferase (decanoyl-CoA) (r) (ACACT5r), EC 2.3.1.16
   Acetyl-CoA + Decanoyl-CoA (n-C10:0CoA) <=> 3-Oxododecanoyl-CoA + CoA  (cytosol)
   Genes: Z027_RS0107760 or Z027_RS0123230

5. acetyl-CoA C-acyltransferase (dodecanoyl-CoA) (r) (ACACT6r), EC 2.3.1.16
   Acetyl-CoA + Dodecanoyl-CoA (n-C12:0CoA) <=> 3-Oxotetradecanoyl-CoA + CoA  (cytosol)
   Genes: Z027_RS0107760 or Z027_RS0123230

6. acetyl-CoA C-acyltransferase (tetradecanoyl-CoA) (r) (ACACT7r), EC 2.3.1.16
   Acetyl-CoA + Tetradecanoyl-CoA (n-C14:0CoA) <=> 3-oxopalmitoyl-CoA(4-) + CoA  (cytosol)
   Genes: Z027_RS0123230 or Z027_RS0107760

7. Acetyl Coenzyme A Acp Transacylase (ACOATA), EC 2.3.1.38
   acyl carrier protein + Acetyl-CoA <=> Acetyl-ACP + CoA  (cytosol)
   Genes: Z027_RS0114325 and Z027_RS0114345

8. Butyrobetainyl-CoA conversion to crotonobetainyl-CoA (BBTCOAOX)
   gamma-butyrobetainyl-CoA + NAD+ <=> crotonobetainyl-CoA + H+ + NADH  (cytosol)

9. crotonobetainyl-CoA: carnitine CoA transferase (CRNCBCT), EC 2.8.3.21
   L-Carnitine + crotonobetainyl-CoA <=> L-Carnitinyl-CoA + crotonobetaine  (cytosol)
   Genes: Z027_RS0119645

10. Malonyl Coenzyme A-Acp Transacylase (MCOATA), EC 2.3.1.85
   acyl carrier protein + Malonyl-CoA <=> CoA + Malonyl-[acyl-carrier protein]  (cytosol)
   Genes: Z027_RS0114340

Genes: Z027_RS0107760, Z027_RS0123230, Z027_RS0104795, Z027_RS0114325, Z027_RS0114345, Z027_RS0119645, Z027_RS0114340